# Metabolic pathways - Ruminiclostridium cellulolyticum (part 4 of 5)
KEGG pathway cce01100
Organism: Ruminiclostridium cellulolyticum (Prokaryotes > Bacteria > Clostridia > Ruminiclostridium)
Projected from a reference pathway through KEGG orthologs, so not all of it need apply to this organism.

Further reactions
1D-myo-Inositol 3-phosphate <=> myo-Inositol. 1D-myo-Inositol 3-phosphate + H2O <=> myo-Inositol + Orthophosphate (R01187, EC 3.1.3.25). Catalysed by myo-inositol-1(or 4)-monophosphatase: Ccel_2471.
N-Acetylputrescine <=> N4-Acetylaminobutanal. N-Acetylputrescine + H2O + Oxygen <=> N4-Acetylaminobutanal + Ammonia + Hydrogen peroxide (R04025, EC 1.4.3.4). Catalysed by monoamine oxidase: Ccel_1778.
1-Acyl-sn-glycerol 3-phosphate <=> Phosphatidate. Phosphatidate + CoA <=> 1-Acyl-sn-glycerol 3-phosphate + Acyl-CoA (R02241, EC 2.3.1.51). Catalysed by 1-acyl-sn-glycerol-3-phosphate acyltransferase: Ccel_1316.
(S)-1-Pyrroline-5-carboxylate <=> L-Proline. L-Proline + NAD+ <=> (S)-1-Pyrroline-5-carboxylate + NADH + H+ (R01248, EC 1.5.1.2). Catalysed by pyrroline-5-carboxylate reductase: Ccel_1755.
3-Phospho-D-glycerate <=> 3-Phosphonooxypyruvate. 3-Phospho-D-glycerate + NAD+ <=> 3-Phosphonooxypyruvate + NADH + H+ (R01513, EC 1.1.1.95). Catalysed by D-3-phosphoglycerate dehydrogenase / 2-oxoglutarate reductase: Ccel_1189.
L-Glutamate <=> 4-Aminobutanoate. L-Glutamate <=> 4-Aminobutanoate + CO2 (R00261, EC 4.1.1.15). Catalysed by glutamate decarboxylase: Ccel_0981.
alpha-D-Glucose 6-phosphate <=> D-Glucose 1-phosphate. D-Glucose 1-phosphate <=> alpha-D-Glucose 6-phosphate (R00959, EC 5.4.2.2). Catalysed by phosphoglucomutase: Ccel_1417.
Pectin <=> Pectate. Pectin + n H2O <=> n Methanol + Pectate (R02362, EC 3.1.1.11). Catalysed by pectinesterase: Ccel_1246.
L-Arogenate <=> L-Phenylalanine. L-Arogenate <=> L-Phenylalanine + H2O + CO2 (R00691, EC 4.2.1.51). Catalysed by prephenate dehydratase: Ccel_0078.
2-Amino-4,5-dihydroxy-6-oxo-7-(phosphooxy)heptanoate <=> 3-Amino-4-hydroxybenzoate. 2-Amino-4,5-dihydroxy-6-oxo-7-(phosphooxy)heptanoate <=> 3-Amino-4-hydroxybenzoate + Orthophosphate + 2 H2O (R10469, EC 4.1.99.20). Catalysed by 3-amino-4-hydroxybenzoic acid synthase: Ccel_2374.
UDP-glucuronate <=> UDP-D-xylose. UDP-glucuronate <=> UDP-D-xylose + CO2 (R01384, EC 4.1.1.35). Catalysed by UDP-glucuronate decarboxylase: Ccel_3448.
UDP-N-acetyl-D-mannosamine <=> UDP-N-acetyl-D-mannosaminouronate. UDP-N-acetyl-D-mannosamine + 2 NAD+ + H2O <=> UDP-N-acetyl-D-mannosaminouronate + 2 NADH + 2 H+ (R03317, EC 1.1.1.336). Catalysed by UDP-N-acetyl-D-mannosaminuronic acid dehydrogenase: Ccel_2929.
Hexadecanoic acid <=> Palmitoyl-CoA. ATP + Hexadecanoic acid + CoA <=> AMP + Palmitoyl-CoA + Diphosphate (R01280, EC 6.2.1.3). Catalysed by long-chain-fatty-acid---CoA ligase: Ccel_0896, Ccel_1369, Ccel_1626, Ccel_2472, Ccel_3252.
Ubiquinone + NADH + H+ => Ubiquinol + NAD+. Ubiquinone + NADH + H+ + 4 H+ <=> Ubiquinol + NAD+ + 4 H+ (R11945, EC 7.1.1.2). Catalysed by NADH-quinone oxidoreductase subunit E: Ccel_2305; NADH-quinone oxidoreductase subunit F: Ccel_2304; NADH-quinone oxidoreductase subunit G: Ccel_2303.
D-Ribose 5-phosphate <=> 5-Phospho-alpha-D-ribose 1-diphosphate. ATP + D-Ribose 5-phosphate <=> AMP + 5-Phospho-alpha-D-ribose 1-diphosphate (R01049, EC 2.7.6.1). Catalysed by ribose-phosphate pyrophosphokinase: Ccel_3092.
D-Ribose 5-phosphate + D-Glyceraldehyde 3-phosphate + L-Glutamine <=> Pyridoxal phosphate. D-Ribose 5-phosphate + D-Glyceraldehyde 3-phosphate + L-Glutamine <=> Pyridoxal phosphate + L-Glutamate + 3 H2O + Orthophosphate (R10089, EC 4.3.3.6). Catalysed by pyridoxal 5'-phosphate synthase pdxS subunit: Ccel_1858; pyridoxal 5'-phosphate synthase pdxT subunit: Ccel_1859.
Malonyl-[acyl-carrier protein] + Hexadecanoyl-[acp] <=> 3-Oxostearoyl-[acp]. Hexadecanoyl-[acp] + Malonyl-[acyl-carrier protein] <=> 3-Oxostearoyl-[acp] + Acyl-carrier protein + CO2 (R07762, EC 2.3.1.179). Catalysed by 3-oxoacyl-[acyl-carrier-protein] synthase II: Ccel_0686, Ccel_0866, Ccel_0867, Ccel_0868.
3-Oxostearoyl-[acp] <=> (3R)-3-Hydroxyoctadecanoyl-[acyl-carrier protein]. 3-Oxostearoyl-[acp] + NADPH + H+ <=> (3R)-3-Hydroxyoctadecanoyl-[acyl-carrier protein] + NADP+ (R07763, EC 1.1.1.100). Catalysed by 3-oxoacyl-[acyl-carrier protein] reductase: Ccel_0684, Ccel_0872, Ccel_0911, Ccel_2089.
(3R)-3-Hydroxyoctadecanoyl-[acyl-carrier protein] <=> (2E)-Octadecenoyl-[acp]. (3R)-3-Hydroxyoctadecanoyl-[acyl-carrier protein] <=> (2E)-Octadecenoyl-[acp] + H2O (R07764, EC 2.3.1.-, 4.2.1.-). Catalysed by 3-hydroxyacyl-[acyl-carrier-protein] dehydratase: Ccel_3097.
CoA <=> Acyl-carrier protein. CoA + Apo-[acyl-carrier protein] <=> Adenosine 3',5'-bisphosphate + Acyl-carrier protein (R01625, EC 2.7.8.7, 2.7.8.-). Catalysed by holo-[acyl-carrier protein] synthase: Ccel_0030; 4'-phosphopantetheinyl transferase: Ccel_0671.
Pantetheine 4'-phosphate <=> Dephospho-CoA. Dephospho-CoA + H2O <=> Pantetheine 4'-phosphate + AMP (R03036, EC 3.6.1.9). Catalysed by nucleoside triphosphate diphosphatase: Ccel_3086.
Acetoacetyl-CoA <=> (S)-3-Hydroxybutanoyl-CoA. (S)-3-Hydroxybutanoyl-CoA + NADP+ <=> Acetoacetyl-CoA + NADPH + H+ (R01976, EC 1.1.1.157). Catalysed by 3-hydroxybutyryl-CoA dehydrogenase: Ccel_0986.
Crotonoyl-CoA <=> Butanoyl-CoA. Butanoyl-CoA + NAD+ <=> Crotonoyl-CoA + NADH + H+ (R01171, EC 1.3.1.44). Catalysed by enoyl-[acyl-carrier protein] reductase / trans-2-enoyl-CoA reductase (NAD+): Ccel_2273.
Propanoyl-CoA <=> Propanoyl phosphate. Propanoyl-CoA + Orthophosphate <=> Propanoyl phosphate + CoA (R00921, EC 2.3.1.8). Catalysed by phosphate acetyltransferase: Ccel_2137.
L-Glutamate <=> L-Glutamine. L-Glutamine + H2O <=> L-Glutamate + Ammonia (R00256, EC 6.3.5.5). Catalysed by carbamoyl-phosphate synthase large subunit: Ccel_0616, Ccel_2914; carbamoyl-phosphate synthase small subunit: Ccel_0615, Ccel_2913.
2-Oxoglutaramate <=> 2-Oxoglutarate. 2-Oxoglutaramate + H2O <=> 2-Oxoglutarate + Ammonia (R00269, EC 3.5.1.3). Catalysed by omega-amidase: Ccel_1721.
L-Glutamate <=> D-Glutamate (R00260, EC 5.1.1.3). Catalysed by glutamate racemase: Ccel_3402.
2-Oxoglutarate <=> L-Glutamate. 2 L-Glutamate + NADP+ <=> L-Glutamine + 2-Oxoglutarate + NADPH + H+ (R00114, EC 1.4.1.13). Catalysed by glutamate synthase (NADPH) small chain: Ccel_2545.
(4R)-4-Hydroxy-2-oxoglutarate <=> L-erythro-4-Hydroxyglutamate. L-erythro-4-Hydroxyglutamate + 2-Oxoglutarate <=> (4R)-4-Hydroxy-2-oxoglutarate + L-Glutamate (R05052, EC 2.6.1.1). Catalysed by aspartate aminotransferase: Ccel_1965.
Glycine <=> L-Threonine. L-Threonine <=> Glycine + Acetaldehyde (R00751, EC 4.1.2.48). Catalysed by threonine aldolase: Ccel_0635.
Ammonia <=> Hydroxylamine. Ammonia + NAD+ + H2O <=> Hydroxylamine + NADH + H+ (R00143, EC 1.7.99.1). Catalysed by hydroxylamine reductase: Ccel_0749, Ccel_1424.
Acetate <=> Acetyl adenylate. ATP + Acetate <=> Diphosphate + Acetyl adenylate (R00316, EC 6.2.1.1). Catalysed by acetyl-CoA synthetase: Ccel_0494, Ccel_1469.
Acetyl adenylate <=> Acetyl-CoA. Acetyl adenylate + CoA <=> AMP + Acetyl-CoA (R00236, EC 6.2.1.1). Catalysed by acetyl-CoA synthetase: Ccel_0494, Ccel_1469.
Pyruvate <=> Acetyl-CoA. Acetyl-CoA + Formate <=> CoA + Pyruvate (R00212, EC 2.3.1.54). Catalysed by formate C-acetyltransferase: Ccel_2224, Ccel_2582.
Pyruvate <=> (S)-Lactate. (S)-Lactate + NAD+ <=> Pyruvate + NADH + H+ (R00703, EC 1.1.1.27). Catalysed by L-lactate dehydrogenase: Ccel_0137, Ccel_2485.
Pyruvate <=> L-Cysteine. L-Cysteine + H2O <=> Hydrogen sulfide + Pyruvate + Ammonia (R00782, EC 4.4.1.13). Catalysed by cysteine-S-conjugate beta-lyase: Ccel_3185.
L-Cystine <=> Thiocysteine. L-Cystine + H2O <=> Pyruvate + Ammonia + Thiocysteine (R02408, EC 4.4.1.13). Catalysed by cysteine-S-conjugate beta-lyase: Ccel_3185.
L-Cysteate <=> 3-Sulfopyruvate. L-Cysteate + 2-Oxoglutarate <=> 3-Sulfopyruvate + L-Glutamate (R02433, EC 2.6.1.1). Catalysed by aspartate aminotransferase: Ccel_1965.
D-Alanine <=> D-Alanyl-D-alanine. ATP + 2 D-Alanine <=> ADP + Orthophosphate + D-Alanyl-D-alanine (R01150, EC 6.3.2.4). Catalysed by D-alanine-D-alanine ligase: Ccel_0283.
3-Sulfinylpyruvate <=> 3-Sulfino-L-alanine. 3-Sulfino-L-alanine + 2-Oxoglutarate <=> 3-Sulfinylpyruvate + L-Glutamate (R02619, EC 2.6.1.1). Catalysed by aspartate aminotransferase: Ccel_1965.
L-Cysteine + [Enzyme]-cysteine <=> [Enzyme]-S-sulfanylcysteine. [Enzyme]-cysteine + L-Cysteine <=> [Enzyme]-S-sulfanylcysteine + L-Alanine (R07460, EC 2.8.1.7). Catalysed by cysteine desulfurase: Ccel_1684, Ccel_1932.
3-Sulfino-L-alanine <=> Hypotaurine. 3-Sulfino-L-alanine <=> Hypotaurine + CO2 (R02466, EC 4.1.1.15). Catalysed by glutamate decarboxylase: Ccel_0981.
Taurine <=> L-Cysteate. L-Cysteate <=> Taurine + CO2 (R01682, EC 4.1.1.15). Catalysed by glutamate decarboxylase: Ccel_0981.
Mercaptopyruvate <=> L-Cysteine. L-Cysteine + 2-Oxoglutarate <=> Mercaptopyruvate + Glutamate (R00896, EC 2.6.1.1). Catalysed by aspartate aminotransferase: Ccel_1965.
Phosphoenolpyruvate <=> Pyruvate. Nucleoside triphosphate + Pyruvate <=> NDP + Phosphoenolpyruvate (R02320, EC 2.7.1.40). Catalysed by pyruvate kinase: Ccel_2569.
Oxaloacetate <=> L-Aspartate. L-Aspartate + H2O + Oxygen <=> Oxaloacetate + Ammonia + Hydrogen peroxide (R00357, EC 1.4.3.16). Catalysed by L-aspartate oxidase: Ccel_3479.
Oxaloacetate <=> Pyruvate. Oxaloacetate + 2 Sodium cation <=> Pyruvate + CO2 + 2 Sodium cation (R12212, EC 7.2.4.2). Catalysed by oxaloacetate decarboxylase (Na+ extruding) subunit alpha: Ccel_1736.
Glycine <=> N,N-Dimethylglycine. 2 S-Adenosyl-L-methionine + Glycine <=> 2 S-Adenosyl-L-homocysteine + N,N-Dimethylglycine (R10060, EC 2.1.1.156). Catalysed by glycine/sarcosine N-methyltransferase: Ccel_1149.
L-Threonine O-3-phosphate <=> D-1-Aminopropan-2-ol O-phosphate. L-Threonine O-3-phosphate <=> D-1-Aminopropan-2-ol O-phosphate + CO2 (R06530, EC 4.1.1.81). Catalysed by threonine-phosphate decarboxylase: Ccel_1287.
Glyoxylate <=> Glycolate. Glycolate + NAD+ <=> Glyoxylate + NADH + H+ (R00717, EC 1.1.1.29). Catalysed by glycerate dehydrogenase: Ccel_3425.
5'-Methylthioadenosine <=> 5'-S-Methyl-5'-thioinosine. 5'-Methylthioadenosine + H2O <=> 5'-S-Methyl-5'-thioinosine + Ammonia (R09660, EC 3.5.4.31). Catalysed by 5-methylthioadenosine/S-adenosylhomocysteine deaminase: Ccel_2167.
2-Hydroxy-2,4-pentadienoate <=> 2-Hydroxy-6-oxonona-2,4-diene-1,9-dioate. 2-Hydroxy-2,4-pentadienoate + Succinate <=> 2-Hydroxy-6-oxonona-2,4-diene-1,9-dioate + H2O (R02603, EC 3.7.1.14). Catalysed by 2-hydroxy-6-oxonona-2,4-dienedioate hydrolase: Ccel_0870.
2-Phenylacetamide <=> Phenylacetic acid. 2-Phenylacetamide + H2O <=> Phenylacetic acid + Ammonia (R02540, EC 3.5.1.4). Catalysed by amidase: Ccel_2653.
L-Phenylalanine <=> N-Acetyl-L-phenylalanine. Acetyl-CoA + L-Phenylalanine <=> CoA + N-Acetyl-L-phenylalanine (R00693, EC 2.3.1.53). Catalysed by L-phenylalanine/L-methionine N-acetyltransferase: Ccel_0659.
(S)-4-Hydroxymandelate <=> 4-Hydroxyphenylglyoxylate. (S)-4-Hydroxymandelate + Oxygen <=> 4-Hydroxyphenylglyoxylate + Hydrogen peroxide (R06633, EC 1.1.3.46). Catalysed by 4-hydroxymandelate oxidase: Ccel_2344.
Mandelonitrile <=> Prunasin. Prunasin + H2O <=> Mandelonitrile + D-Glucose (R02558, EC 3.2.1.21). Catalysed by beta-glucosidase: Ccel_0203, Ccel_1139, Ccel_2454, Ccel_3410; beta-glucosidase: Ccel_0374.
Prunasin <=> Amygdalin. Prunasin + D-Glucose <=> Amygdalin + H2O (R02985, EC 3.2.1.21). Catalysed by beta-glucosidase: Ccel_0203, Ccel_1139, Ccel_2454, Ccel_3410; beta-glucosidase: Ccel_0374.
Quercetin <=> Isoquercitrin. Isoquercitrin + H2O <=> Quercetin + beta-D-Glucose (R13065, EC 3.2.1.21). Catalysed by beta-glucosidase: Ccel_0203, Ccel_1139, Ccel_2454, Ccel_3410; beta-glucosidase: Ccel_0374.
Glycerone phosphate <=> Methylglyoxal. Glycerone phosphate <=> Methylglyoxal + Orthophosphate (R01016, EC 4.2.3.3). Catalysed by methylglyoxal synthase: Ccel_1391, Ccel_2556.
6-Deoxy-5-ketofructose 1-phosphate <=> 2-Amino-3,7-dideoxy-D-threo-hept-6-ulosonic acid. L-Aspartate 4-semialdehyde + 6-Deoxy-5-ketofructose 1-phosphate <=> 2-Amino-3,7-dideoxy-D-threo-hept-6-ulosonic acid + Hydroxypyruvaldehyde phosphate (R08568, EC 2.2.1.10). Catalysed by fructose-bisphosphate aldolase / 2-amino-3,7-dideoxy-D-threo-hept-6-ulosonate synthase: Ccel_2373.
D-Fructose 6-phosphate <=> D-Fructose 1,6-bisphosphate. Diphosphate + D-Fructose 6-phosphate <=> Orthophosphate + D-Fructose 1,6-bisphosphate (R00764, EC 2.7.1.90). Catalysed by ATP-dependent phosphofructokinase / diphosphate-dependent phosphofructokinase: Ccel_2223.
GTP <=> GMP. GTP + H2O <=> GMP + Diphosphate (R00426, EC 3.6.1.9). Catalysed by nucleoside triphosphate diphosphatase: Ccel_3086.
GTP <=> Guanosine 3'-diphosphate 5'-triphosphate. ATP + GTP <=> AMP + Guanosine 3'-diphosphate 5'-triphosphate (R00429, EC 2.7.6.5). Catalysed by GTP diphosphokinase / guanosine-3',5'-bis(diphosphate) 3'-diphosphatase: Ccel_1951; GTP pyrophosphokinase: Ccel_1831, Ccel_3227.
Guanosine 3',5'-bis(diphosphate) <=> GDP. Guanosine 3',5'-bis(diphosphate) + H2O <=> GDP + Diphosphate (R00336, EC 3.1.7.2). Catalysed by GTP diphosphokinase / guanosine-3',5'-bis(diphosphate) 3'-diphosphatase: Ccel_1951.
GDP <=> GTP. GTP + Pyruvate <=> GDP + Phosphoenolpyruvate (R00430, EC 2.7.1.40). Catalysed by pyruvate kinase: Ccel_2569.
GTP <=> 3',5'-Cyclic GMP. GTP <=> 3',5'-Cyclic GMP + Diphosphate (R00434, EC 4.6.1.1). Catalysed by adenylate cyclase: Ccel_2092.
GMP <=> Guanosine. ATP + Guanosine <=> ADP + GMP (R01228, EC 2.7.1.73). Catalysed by nucleoside kinase: Ccel_1080.
Guanine <=> GMP. GMP + Diphosphate <=> Guanine + 5-Phospho-alpha-D-ribose 1-diphosphate (R01229, EC 2.4.2.22, 2.4.2.8). Catalysed by hypoxanthine phosphoribosyltransferase: Ccel_0084; xanthine phosphoribosyltransferase: Ccel_1405.
Xanthine <=> Xanthosine 5'-phosphate. Xanthosine 5'-phosphate + Diphosphate <=> Xanthine + 5-Phospho-alpha-D-ribose 1-diphosphate (R02142, EC 2.4.2.22, 2.4.2.8). Catalysed by hypoxanthine phosphoribosyltransferase: Ccel_0084; xanthine phosphoribosyltransferase: Ccel_1405.
Xanthosine 5'-phosphate <=> Xanthosine. Xanthosine 5'-phosphate + H2O <=> Xanthosine + Orthophosphate (R02719, EC 3.1.3.5). Catalysed by 5'-nucleotidase / UDP-sugar diphosphatase: Ccel_1174, Ccel_2519.
Xanthosine <=> Xanthine. Xanthosine + Orthophosphate <=> Xanthine + alpha-D-Ribose 1-phosphate (R02297, EC 2.4.2.1). Catalysed by purine-nucleoside phosphorylase: Ccel_3381.
dGTP <=> dGMP. dGTP + H2O <=> dGMP + Diphosphate (R01855, EC 3.6.1.-). Catalysed by XTP/dITP diphosphohydrolase: Ccel_1353.
dGTP <=> Deoxyguanosine. dGTP + H2O <=> Deoxyguanosine + Triphosphate (R01856, EC 3.1.5.1). Catalysed by dGTPase: Ccel_1804.
Deoxyguanosine <=> dGMP. dGMP + H2O <=> Deoxyguanosine + Orthophosphate (R01968, EC 3.1.3.5, 3.1.3.89). Catalysed by 5'-deoxynucleotidase: Ccel_1803; 5'-nucleotidase / UDP-sugar diphosphatase: Ccel_1174, Ccel_2519.
Deoxyguanosine <=> Guanine. Deoxyguanosine + Orthophosphate <=> Guanine + 2-Deoxy-D-ribose 1-phosphate (R01969, EC 2.4.2.1). Catalysed by purine-nucleoside phosphorylase: Ccel_3381.
GTP <=> dGTP. GTP + Formate <=> dGTP + CO2 + H2O (R11633, EC 1.1.98.6). Catalysed by ribonucleoside-triphosphate reductase (formate): Ccel_0702.
Dihydrofolate <=> Folate. Dihydrofolate + NAD+ <=> Folate + NADH + H+ (R02235, EC 1.5.1.3). Catalysed by dihydrofolate reductase: Ccel_1310.
Folate <=> Tetrahydrofolate. Tetrahydrofolate + 2 NAD+ <=> Folate + 2 NADH + 2 H+ (R00937, EC 1.5.1.3). Catalysed by dihydrofolate reductase: Ccel_1310.
Folinic acid <=> 5,10-Methenyltetrahydrofolate. ATP + Folinic acid + H+ <=> ADP + Orthophosphate + 5,10-Methenyltetrahydrofolate (R02301, EC 6.3.3.2). Catalysed by 5-formyltetrahydrofolate cyclo-ligase: Ccel_2164.
Tetrahydrofolate <=> 10-Formyltetrahydrofolate. L-Methionyl-tRNA + 10-Formyltetrahydrofolate <=> Tetrahydrofolate + N-Formylmethionyl-tRNA (R03940, EC 2.1.2.9). Catalysed by methionyl-tRNA formyltransferase: Ccel_1529.
Tetrahydrofolate <=> 5,10-Methenyltetrahydrofolate. 5'-Phosphoribosylglycinamide + 5,10-Methenyltetrahydrofolate + H2O <=> 5'-Phosphoribosyl-N-formylglycinamide + Tetrahydrofolate (R04326, EC 2.1.2.2). Catalysed by phosphoribosylglycinamide formyltransferase 1: Ccel_2182.
Folate <=> Tetrahydrofolate. Tetrahydrofolate + 2 NADP+ <=> Folate + 2 NADPH + 2 H+ (R00940, EC 1.5.1.3). Catalysed by dihydrofolate reductase: Ccel_1310.
Dihydrofolate <=> Folate. Dihydrofolate + NADP+ <=> Folate + NADPH + H+ (R02236, EC 1.5.1.3). Catalysed by dihydrofolate reductase: Ccel_1310.
L-Methionine <=> Methanethiol. O-Acetyl-L-homoserine + Methanethiol <=> L-Methionine + Acetate (R00651, EC 2.5.1.49). Catalysed by O-acetylhomoserine (thiol)-lyase: Ccel_1962, Ccel_3332.
Hydrogen sulfide <=> Thiosulfate. Thiosulfate + Menaquinol <=> Sulfite + Hydrogen sulfide + Menaquinone (R10149, EC 1.8.5.5). Catalysed by thiosulfate reductase / polysulfide reductase chain A: Ccel_1634.
Adenosine <=> Adenine. Adenosine + Orthophosphate <=> Adenine + alpha-D-Ribose 1-phosphate (R01561, EC 2.4.2.1). Catalysed by purine-nucleoside phosphorylase: Ccel_3381; purine-nucleoside/S-methyl-5'-thioadenosine phosphorylase / adenosine deaminase: Ccel_0607.
AMP <=> Adenine. AMP + Diphosphate <=> Adenine + 5-Phospho-alpha-D-ribose 1-diphosphate (R00190, EC 2.4.2.7). Catalysed by adenine phosphoribosyltransferase: Ccel_0414, Ccel_1952.
ATP <=> AMP. ATP + H2O <=> AMP + Diphosphate (R00087, EC 3.6.1.9). Catalysed by nucleoside triphosphate diphosphatase: Ccel_3086.
ATP <=> 3',5'-Cyclic AMP. ATP <=> 3',5'-Cyclic AMP + Diphosphate (R00089, EC 4.6.1.1). Catalysed by adenylate cyclase: Ccel_2092.
dATP <=> dADP. dATP + Pyruvate <=> dADP + Phosphoenolpyruvate (R01138, EC 2.7.1.40). Catalysed by pyruvate kinase: Ccel_2569.
dADP <=> dAMP. ATP + dAMP <=> ADP + dADP (R01547, EC 2.7.4.3). Catalysed by adenylate kinase: Ccel_0779.
dAMP <=> Deoxyadenosine. dAMP + H2O <=> Deoxyadenosine + Orthophosphate (R02088, EC 3.1.3.5, 3.1.3.89). Catalysed by 5'-deoxynucleotidase: Ccel_1803; 5'-nucleotidase / UDP-sugar diphosphatase: Ccel_1174, Ccel_2519.
Deoxyadenosine <=> Adenine. Deoxyadenosine + Orthophosphate <=> Adenine + 2-Deoxy-D-ribose 1-phosphate (R02557, EC 2.4.2.1). Catalysed by purine-nucleoside phosphorylase: Ccel_3381.
ATP <=> dATP. ATP + Formate <=> dATP + CO2 + H2O (R11634, EC 1.1.98.6). Catalysed by ribonucleoside-triphosphate reductase (formate): Ccel_0702.
Cob(I)yrinate a,c diamide <=> Adenosyl cobyrinate a,c diamide. Cob(I)yrinate a,c diamide + ATP <=> Adenosyl cobyrinate a,c diamide + Triphosphate (R05220, EC 2.5.1.17). Catalysed by cob(I)alamin adenosyltransferase: Ccel_1333.
1-(5'-Phosphoribosyl)-5-amino-4-imidazolecarboxamide <=> 5-Amino-4-imidazolecarboxyamide. 1-(5'-Phosphoribosyl)-5-amino-4-imidazolecarboxamide + Diphosphate <=> 5-Amino-4-imidazolecarboxyamide + 5-Phospho-alpha-D-ribose 1-diphosphate (R04378, EC 2.4.2.7). Catalysed by adenine phosphoribosyltransferase: Ccel_0414, Ccel_1952.
IMP <=> Inosine. ATP + Inosine <=> ADP + IMP (R01131, EC 2.7.1.73). Catalysed by nucleoside kinase: Ccel_1080.
Hypoxanthine <=> Deoxyinosine. Deoxyinosine + Orthophosphate <=> Hypoxanthine + 2-Deoxy-D-ribose 1-phosphate (R02748, EC 2.4.2.1). Catalysed by purine-nucleoside phosphorylase: Ccel_3381.
IMP <=> Hypoxanthine. IMP + Diphosphate <=> Hypoxanthine + 5-Phospho-alpha-D-ribose 1-diphosphate (R01132, EC 2.4.2.8). Catalysed by hypoxanthine phosphoribosyltransferase: Ccel_0084.
Dimethylallyl diphosphate <=> tRNA containing 6-isopentenyladenosine. Dimethylallyl diphosphate + tRNA adenine <=> Diphosphate + tRNA containing 6-isopentenyladenosine (R01122, EC 2.5.1.75). Catalysed by tRNA dimethylallyltransferase: Ccel_1695.
2-Oxobutanoate <=> Propanoyl-CoA. 2-Oxobutanoate + CoA <=> Propanoyl-CoA + Formate (R06987, EC 2.3.1.54). Catalysed by formate C-acetyltransferase: Ccel_2224, Ccel_2582.
alpha-D-Glucose <=> D-Fructose (R00878, EC 5.3.1.5). Catalysed by xylose isomerase: Ccel_3429.
D-Fructose <=> D-Fructose 6-phosphate. ATP + D-Fructose <=> ADP + D-Fructose 6-phosphate (R00760, EC 2.7.1.1, 2.7.1.4). Catalysed by hexokinase: Ccel_3221; fructokinase: Ccel_0954.
D-Fructose 1-phosphate <=> Glycerone phosphate. D-Fructose 1-phosphate <=> Glycerone phosphate + D-Glyceraldehyde (R02568, EC 4.1.2.13). Catalysed by fructose-bisphosphate aldolase, class II: Ccel_2222; fructose-bisphosphate aldolase / 2-amino-3,7-dideoxy-D-threo-hept-6-ulosonate synthase: Ccel_2373.
alpha-D-Glucose <=> beta-D-Glucose (R01602, EC 5.1.3.3). Catalysed by aldose 1-epimerase: Ccel_1431.
beta-D-Glucose <=> beta-D-Glucose 6-phosphate. ATP + beta-D-Glucose <=> ADP + beta-D-Glucose 6-phosphate (R01600, EC 2.7.1.1, 2.7.1.2). Catalysed by hexokinase: Ccel_3221; glucokinase: Ccel_0700.
alpha-D-Glucose <=> Dextrin. Dextrin + H2O <=> D-Glucose + Dextrin (R01791, EC 3.2.1.3). Catalysed by glucoamylase: Ccel_0335.
CTP <=> CMP. CTP + H2O <=> CMP + Diphosphate (R00515, EC 3.6.1.9, 3.6.1.-). Catalysed by nucleoside triphosphate diphosphatase: Ccel_3086; nucleoside triphosphate pyrophosphatase: Ccel_2565.
CMP <=> Cytidine. CMP + H2O <=> Cytidine + Orthophosphate (R00511, EC 3.1.3.5). Catalysed by 5'-nucleotidase / UDP-sugar diphosphatase: Ccel_1174, Ccel_2519.
Cytidine <=> Uridine. Cytidine + H2O <=> Uridine + Ammonia (R01878, EC 3.5.4.5). Catalysed by cytidine deaminase: Ccel_0578.
Uracil <=> Cytosine. Cytosine + H2O <=> Uracil + Ammonia (R00974, EC 3.5.4.1). Catalysed by cytosine/creatinine deaminase: Ccel_0909.
Cytidine <=> Cytosine. Cytidine + Orthophosphate <=> Cytosine + alpha-D-Ribose 1-phosphate (R02296, EC 2.4.2.2). Catalysed by pyrimidine-nucleoside phosphorylase: Ccel_1750.
CMP <=> Cytidine. ATP + Cytidine <=> ADP + CMP (R00513, EC 2.7.1.213, 2.7.1.48). Catalysed by uridine kinase: Ccel_1435; nucleoside kinase: Ccel_1080.
CMP <=> Cytidine. UTP + Cytidine <=> UDP + CMP (R00516). Catalysed by uridine kinase: Ccel_1435.
CMP <=> Cytidine. GTP + Cytidine <=> GDP + CMP (R00517, EC 2.7.1.48). Catalysed by uridine kinase: Ccel_1435.
CMP <=> Cytidine. dATP + Cytidine <=> dADP + CMP (R01548). Catalysed by uridine kinase: Ccel_1435.
CMP <=> Cytidine. dGTP + Cytidine <=> dGDP + CMP (R02091). Catalysed by uridine kinase: Ccel_1435.
CMP <=> Cytidine. dCTP + Cytidine <=> dCDP + CMP (R02371). Catalysed by uridine kinase: Ccel_1435.
CMP <=> Cytidine. dUTP + Cytidine <=> dUDP + CMP (R02372). Catalysed by uridine kinase: Ccel_1435.
CDP <=> CMP. ATP + CMP <=> ADP + CDP (R00512, EC 2.7.4.25). Catalysed by CMP/dCMP kinase: Ccel_1729.
dUDP <=> dUMP. ATP + dUMP <=> ADP + dUDP (R02098, EC 2.7.4.9). Catalysed by dTMP kinase: Ccel_0156, Ccel_2513.
dUMP <=> dCMP. dCMP + H2O <=> dUMP + Ammonia (R01663, EC 3.5.4.12). Catalysed by dCMP deaminase: Ccel_0261.
dUTP <=> UTP. UTP + Formate <=> dUTP + CO2 + H2O (R11635, EC 1.1.98.6). Catalysed by ribonucleoside-triphosphate reductase (formate): Ccel_0702.
CTP <=> dCTP. CTP + Formate <=> dCTP + CO2 + H2O (R11636, EC 1.1.98.6). Catalysed by ribonucleoside-triphosphate reductase (formate): Ccel_0702.
L-Serine <=> 5,10-Methylenetetrahydromethanopterin. L-Serine + 5,6,7,8-Tetrahydromethanopterin <=> 5,10-Methylenetetrahydromethanopterin + Glycine + H2O (R09099, EC 2.1.2.1). Catalysed by glycine hydroxymethyltransferase: Ccel_1680.
Chitin <=> N-Acetyl-D-glucosamine. Chitin + H2O <=> N-Acetyl-D-glucosamine + Chitin (R01206, EC 3.2.1.14). Catalysed by chitinase: Ccel_1550.
Chitin <=> Chitobiose. Chitin + H2O <=> Chitobiose + Chitin (R02334, EC 3.2.1.14). Catalysed by chitinase: Ccel_1550.
Chitobiose <=> N-Acetyl-alpha-D-glucosamine 1-phosphate. Chitobiose + Orthophosphate <=> N-Acetyl-D-glucosamine + N-Acetyl-alpha-D-glucosamine 1-phosphate (R09942, EC 2.4.1.280). Catalysed by N,N'-diacetylchitobiose phosphorylase: Ccel_1439, Ccel_2354, Ccel_3412.
Hydroxyproline <=> L-1-Pyrroline-3-hydroxy-5-carboxylate. Hydroxyproline + NAD+ <=> L-1-Pyrroline-3-hydroxy-5-carboxylate + NADH + H+ (R03291, EC 1.5.1.2). Catalysed by pyrroline-5-carboxylate reductase: Ccel_1755.
Hydroxyproline <=> L-1-Pyrroline-3-hydroxy-5-carboxylate. Hydroxyproline + NADP+ <=> L-1-Pyrroline-3-hydroxy-5-carboxylate + NADPH + H+ (R03293, EC 1.5.1.2). Catalysed by pyrroline-5-carboxylate reductase: Ccel_1755.
alpha-D-Ribose 1-phosphate <=> D-Ribose 5-phosphate (R01057, EC 5.4.2.2, 5.4.2.7). Catalysed by phosphoglucomutase: Ccel_1417; phosphopentomutase: Ccel_3205.
UMP <=> UTP. UTP + H2O <=> UMP + Diphosphate (R00662, EC 3.6.1.9, 3.6.1.-). Catalysed by nucleoside triphosphate diphosphatase: Ccel_3086; nucleoside triphosphate pyrophosphatase: Ccel_2565.
UMP <=> Uridine. UMP + H2O <=> Uridine + Orthophosphate (R00963, EC 3.1.3.5). Catalysed by 5'-nucleotidase / UDP-sugar diphosphatase: Ccel_1174, Ccel_2519.
UMP <=> Uracil. UMP + Diphosphate <=> Uracil + 5-Phospho-alpha-D-ribose 1-diphosphate (R00966, EC 2.4.2.9). Catalysed by uracil phosphoribosyltransferase: Ccel_0260; pyrimidine operon attenuation protein / uracil phosphoribosyltransferase: Ccel_0611.
UMP <=> Uridine. UTP + Uridine <=> UDP + UMP (R00967). Catalysed by uridine kinase: Ccel_1435.
UMP <=> Uridine. GTP + Uridine <=> GDP + UMP (R00968, EC 2.7.1.48). Catalysed by uridine kinase: Ccel_1435.
UMP <=> Uridine. ITP + Uridine <=> IDP + UMP (R00970). Catalysed by uridine kinase: Ccel_1435.
UMP <=> Uridine. dGTP + Uridine <=> dGDP + UMP (R01880). Catalysed by uridine kinase: Ccel_1435.
UMP <=> Uridine. dTTP + Uridine <=> dTDP + UMP (R02097). Catalysed by uridine kinase: Ccel_1435.
UMP <=> Uridine. dCTP + Uridine <=> dCDP + UMP (R02327). Catalysed by uridine kinase: Ccel_1435.
UMP <=> Uridine. dUTP + Uridine <=> dUDP + UMP (R02332). Catalysed by uridine kinase: Ccel_1435.
Thiamin diphosphate <=> Thiamin monophosphate. Thiamin diphosphate + H2O <=> Thiamin monophosphate + Orthophosphate (R00615, EC 3.6.1.-). Catalysed by ribosome biogenesis GTPase / thiamine phosphate phosphatase: Ccel_1536.
Thiamin diphosphate <=> Thiamin triphosphate. Thiamin diphosphate + ADP <=> Thiamin triphosphate + AMP (R11319, EC 2.7.4.3). Catalysed by adenylate kinase: Ccel_0779.
Inositol 1-phosphate <=> myo-Inositol. Inositol 1-phosphate + H2O <=> myo-Inositol + Orthophosphate (R01185, EC 3.1.3.25). Catalysed by myo-inositol-1(or 4)-monophosphatase: Ccel_2471.
Carboxynorspermidine <=> Norspermidine. Carboxynorspermidine <=> Norspermidine + CO2 (R09082, EC 4.1.1.96). Catalysed by carboxynorspermidine decarboxylase: Ccel_1129.
meso-2,6-Diaminoheptanedioate <=> UDP-N-acetylmuramoyl-L-alanyl-gamma-D-glutamyl-meso-2,6-diaminopimelate. ATP + UDP-N-acetylmuramoyl-L-alanyl-D-glutamate + meso-2,6-Diaminoheptanedioate <=> ADP + Orthophosphate + UDP-N-acetylmuramoyl-L-alanyl-gamma-D-glutamyl-meso-2,6-diaminopimelate (R02788, EC 6.3.2.13). Catalysed by UDP-N-acetylmuramoyl-L-alanyl-D-glutamate--2,6-diaminopimelate ligase: Ccel_0479.
UDP-N-acetylmuramoyl-L-alanyl-gamma-D-glutamyl-meso-2,6-diaminopimelate <=> UDP-N-acetylmuramoyl-L-alanyl-D-glutamyl-6-carboxy-L-lysyl-D-alanyl-D-alanine. ATP + UDP-N-acetylmuramoyl-L-alanyl-gamma-D-glutamyl-meso-2,6-diaminopimelate + D-Alanyl-D-alanine <=> ADP + Orthophosphate + UDP-N-acetylmuramoyl-L-alanyl-D-glutamyl-6-carboxy-L-lysyl-D-alanyl-D-alanine (R04617, EC 6.3.2.10). Catalysed by UDP-N-acetylmuramoyl-tripeptide--D-alanyl-D-alanine ligase: Ccel_0480.
UDP-N-acetylmuramoyl-L-alanyl-D-glutamyl-6-carboxy-L-lysyl-D-alanyl-D-alanine <=> Undecaprenyl-diphospho-N-acetylmuramoyl-L-alanyl-D-glutamyl-meso-2,6-diaminopimeloyl-D-alanyl-D-alanine. UDP-N-acetylmuramoyl-L-alanyl-D-glutamyl-6-carboxy-L-lysyl-D-alanyl-D-alanine + di-trans,poly-cis-Undecaprenyl phosphate <=> UMP + Undecaprenyl-diphospho-N-acetylmuramoyl-L-alanyl-D-glutamyl-meso-2,6-diaminopimeloyl-D-alanyl-D-alanine (R05630, EC 2.7.8.13). Catalysed by phospho-N-acetylmuramoyl-pentapeptide-transferase: Ccel_0481.
Undecaprenyl-diphospho-N-acetylmuramoyl-L-alanyl-D-glutamyl-meso-2,6-diaminopimeloyl-D-alanyl-D-alanine <=> Undecaprenyl-diphospho-N-acetylmuramoyl-(N-acetylglucosamine)-L-alanyl-D-glutamyl-meso-2,6-diaminopimeloyl-D-alanyl-D-alanine. Undecaprenyl-diphospho-N-acetylmuramoyl-L-alanyl-D-glutamyl-meso-2,6-diaminopimeloyl-D-alanyl-D-alanine + UDP-N-acetyl-alpha-D-glucosamine <=> Undecaprenyl-diphospho-N-acetylmuramoyl-(N-acetylglucosamine)-L-alanyl-D-glutamyl-meso-2,6-diaminopimeloyl-D-alanyl-D-alanine + UDP (R05032, EC 2.4.1.227). Catalysed by UDP-N-acetylglucosamine--N-acetylmuramyl-(pentapeptide) pyrophosphoryl-undecaprenol N-acetylglucosamine transferase: Ccel_0483.
UDP-glucose <=> D-Glucose 1-phosphate. UDP-glucose + H2O <=> UMP + D-Glucose 1-phosphate (R00287, EC 3.6.1.9). Catalysed by nucleoside triphosphate diphosphatase: Ccel_3086.
Cellobiose <=> D-Glucose. Cellobiose + H2O <=> 2 D-Glucose (R00306, EC 3.2.1.21). Catalysed by beta-glucosidase: Ccel_0203, Ccel_1139, Ccel_2454, Ccel_3410; beta-glucosidase: Ccel_0374.
Cellobiose <=> D-Glucose 1-phosphate. Cellobiose + Orthophosphate <=> D-Glucose 1-phosphate + D-Glucose (R00952, EC 2.4.1.20). Catalysed by cellobiose phosphorylase: Ccel_2109.
Cellulose <=> Cellodextrin. Cellulose + H2O <=> Cellulose + Cellodextrin (R11307, EC 3.2.1.4). Catalysed by endoglucanase: Ccel_0231, Ccel_0428, Ccel_0731, Ccel_0732, Ccel_0734, Ccel_0735, Ccel_0737, Ccel_0740, Ccel_0753, Ccel_0755, Ccel_0840, Ccel_1099, Ccel_1249, Ccel_1648, Ccel_2226, Ccel_2337, Ccel_2392, Ccel_2621.
Cellodextrin <=> Cellobiose. Cellodextrin + (n-2) H2O <=> (n-2) D-Glucose + Cellobiose (R02887, EC 3.2.1.21). Catalysed by beta-glucosidase: Ccel_0203, Ccel_1139, Ccel_2454, Ccel_3410; beta-glucosidase: Ccel_0374.
Cellodextrin <=> Cellobiose (R11308, EC 3.2.1.4). Catalysed by endoglucanase: Ccel_0231, Ccel_0428, Ccel_0731, Ccel_0732, Ccel_0734, Ccel_0735, Ccel_0737, Ccel_0740, Ccel_0753, Ccel_0755, Ccel_0840, Ccel_1099, Ccel_1249, Ccel_1648, Ccel_2226, Ccel_2337, Ccel_2392, Ccel_2621.
beta-D-Glucoside <=> D-Glucose. beta-D-Glucoside + H2O <=> D-Glucose + ROH (R03527, EC 3.2.1.21). Catalysed by beta-glucosidase: Ccel_0203, Ccel_1139, Ccel_2454, Ccel_3410; beta-glucosidase: Ccel_0374.
L-Arabinose <=> L-Ribulose (R01761, EC 5.3.1.4). Catalysed by L-arabinose isomerase: Ccel_1033.
(Indol-3-yl)acetamide <=> Indole-3-acetate. (Indol-3-yl)acetamide + H2O <=> Indole-3-acetate + Ammonia (R03096, EC 3.5.1.4). Catalysed by amidase: Ccel_2653.
Phenylacetyl-CoA <=> Phenylacetic acid. Phenylacetyl-CoA + H2O <=> Phenylacetic acid + CoA (R09840, EC 3.1.2.-). Catalysed by acyl-CoA thioesterase: Ccel_1701.
Nicotinate D-ribonucleotide <=> Nicotinate. Nicotinate D-ribonucleotide + Diphosphate + ADP + Orthophosphate <=> Nicotinate + 5-Phospho-alpha-D-ribose 1-diphosphate + ATP + H2O + H+ (R01724, EC 6.3.4.21). Catalysed by nicotinate phosphoribosyltransferase: Ccel_2987.
Nicotinate D-ribonucleotide <=> Deamino-NAD+. Deamino-NAD+ + H2O <=> AMP + Nicotinate D-ribonucleotide (R03004, EC 3.6.1.22, 3.6.1.9). Catalysed by NAD+ diphosphatase: Ccel_2937; nucleoside triphosphate diphosphatase: Ccel_3086.
Nicotinate D-ribonucleotide <=> Nicotinate D-ribonucleoside. Nicotinate D-ribonucleotide + H2O <=> Nicotinate D-ribonucleoside + Orthophosphate (R03346, EC 3.1.3.5). Catalysed by 5'-nucleotidase / UDP-sugar diphosphatase: Ccel_1174, Ccel_2519.
Nicotinate D-ribonucleoside <=> Nicotinate. Nicotinate D-ribonucleoside + Orthophosphate <=> Nicotinate + alpha-D-Ribose 1-phosphate + H+ (R02295, EC 2.4.2.1). Catalysed by purine-nucleoside phosphorylase: Ccel_3381.
NAD+ <=> NADP+. ATP + NAD+ <=> ADP + NADP+ (R00104, EC 2.7.1.23). Catalysed by NAD+ kinase: Ccel_1898.
NAD+ <=> Nicotinamide. NAD+ + Histone N6-acetyl-L-lysine + H2O <=> Nicotinamide + Histone-L-lysine + O-Acetyl-ADP-ribose + H+ (R10633, EC 2.3.1.286). Catalysed by NAD-dependent protein deacetylase/lipoamidase: Ccel_1872.
NAD+ <=> Nicotinamide. NAD+ + Protein N6-acetyl-L-lysine + H2O <=> Nicotinamide + Protein lysine + O-Acetyl-ADP-ribose + H+ (R10634, EC 2.3.1.286). Catalysed by NAD-dependent protein deacetylase/lipoamidase: Ccel_1872.
dGDP <=> dGTP. dGTP + Pyruvate <=> dGDP + Phosphoenolpyruvate (R01858, EC 2.7.1.40). Catalysed by pyruvate kinase: Ccel_2569.
dGDP <=> dGMP. ATP + dGMP <=> ADP + dGDP (R02090, EC 2.7.4.8). Catalysed by guanylate kinase: Ccel_1791.
dCDP <=> dCMP. ATP + dCMP <=> ADP + dCDP (R01665, EC 2.7.4.25). Catalysed by CMP/dCMP kinase: Ccel_1729.
